Glycine, serine, alanine, and threonine metabolism in Escherichia coli 90 0039
Subsystem of AGORA2 Escherichia coli 90 0039, a genome-scale metabolic model of Escherichia coli 90 0039, version 2.01. It holds 21 reactions and 33 genes.

1. aspartate kinase, irreversible
   L-aspartate + ATP → 4-Phospho-L-aspartate + ADP  (cytosol)
   Genes: 1005401.3.4719.peg or 1005401.3.4802.peg or 1005401.3.5201.peg

2. aspartate-semialdehyde dehydrogenase, EC 1.2.1.11
   L-Aspartate 4-semialdehyde + Nicotinamide adenine dinucleotide phosphate + hydrogenphosphate ⇌ 4-Phospho-L-aspartate + proton + Nicotinamide adenine dinucleotide phosphate - reduced  (cytosol)
   Genes: 1005401.3.4107_2.peg

3. choline dehydrogenase, EC 1.1.1.-, 1.1.1.1
   Choline + Nicotinamide adenine dinucleotide → betaine aldehyde + proton + Nicotinamide adenine dinucleotide - reduced  (cytosol)
   Genes: (WP_001159116.1 or BC82_RS23530) or (BC82_RS17475 or BC82_RS23435 or BC82_RS05175 or BC82_RS16535 or BC82_RS01665)

4. betaine-aldehyde dehydrogenase, EC 1.2.1.8
   betaine aldehyde + Water + Nicotinamide adenine dinucleotide → glycine betaine + 2 proton + Nicotinamide adenine dinucleotide - reduced  (cytosol)
   Genes: BC82_RS23525

5. betaine-aldehyde dehydrogenase, EC 1.2.1.8
   betaine aldehyde + Water + Nicotinamide adenine dinucleotide phosphate → glycine betaine + 2 proton + Nicotinamide adenine dinucleotide phosphate - reduced  (cytosol)
   Genes: BC82_RS23525

6. homoserine dehydrogenase (NADH), EC 1.1.1.3
   L-homoserine + Nicotinamide adenine dinucleotide ⇌ L-Aspartate 4-semialdehyde + proton + Nicotinamide adenine dinucleotide - reduced  (cytosol)
   Genes: 1005401.3.4719_1.peg or 1005401.3.5201_1.peg

7. homoserine dehydrogenase (NADPH), EC 1.1.1.3
   L-homoserine + Nicotinamide adenine dinucleotide phosphate ⇌ L-Aspartate 4-semialdehyde + proton + Nicotinamide adenine dinucleotide phosphate - reduced  (cytosol)
   Genes: 1005401.3.4719.peg or 1005401.3.5201.peg

8. homoserine kinase, EC 2.7.1.39
   ATP + L-homoserine → ADP + proton + O-phosphonato-L-homoserine(2-)  (cytosol)
   Genes: 1005401.3.5202_6.peg

9. Threonine Synthase, EC 4.2.3.1
   Water + O-phosphonato-L-homoserine(2-) → hydrogenphosphate + L-threonine  (cytosol)
   Genes: 1005401.3.5203.peg

10. Threonine aldolase
   L-threonine → Acetaldehyde + Glycine  (cytosol)
   Genes: 1005401.3.986.peg

11. glycine-cleavage complex, EC 1.4.4.2
   Glycine + proton + Lipoylprotein → S-Aminomethyldihydrolipoylprotein + Carbon dioxide  (cytosol)
   Genes: BC82_RS08550

12. glycine cleavage complex, EC 2.1.2.10
   S-Aminomethyldihydrolipoylprotein + 5,6,7,8-Tetrahydrofolate → Dihydrolipolprotein + 5,10-Methylenetetrahydrofolate + Ammonium  (cytosol)
   Genes: (BC82_RS08540 and BC82_RS08545) or (WP_001028610.1 or BC82_RS10560)

13. glycine-cleavage complex, EC 1.8.1.4
   Dihydrolipolprotein + Nicotinamide adenine dinucleotide → proton + Lipoylprotein + Nicotinamide adenine dinucleotide - reduced  (cytosol)
   Genes: BC82_RS25045 or (BC82_RS08550 and BC82_RS08545) or unknown genes and BC82_RS08545)

14. Glycine Hydroxymethyltransferase, Reversible, EC 2.1.2.1
   L-serine + 5,6,7,8-Tetrahydrofolate ⇌ Glycine + Water + 5,10-Methylenetetrahydrofolate  (cytosol)
   Genes: 1005401.3.3189.peg

15. glycine C-acetyltransferase, EC 2.3.1.29
   Acetyl-CoA + Glycine ⇌ L-2-amino-3-oxobutanoic acid + Coenzyme A  (cytosol)
   Genes: 1005401.3.4347_4.peg

16. L-threonine dehydrogenase, EC 1.1.1.103
   Nicotinamide adenine dinucleotide + L-threonine → L-2-amino-3-oxobutanoic acid + proton + Nicotinamide adenine dinucleotide - reduced  (cytosol)
   Genes: 1005401.3.4346.peg

17. L-Threonine Deaminase, EC 4.3.1.19
   L-threonine → 2-Oxobutanoate + Ammonium  (cytosol)
   Genes: 1005401.3.3806_2.peg or 1005401.3.4540_3.peg

18. O-carbamoyl-L-serine ammonia-lyase (decarboxylating; pyruvate-forming)
   Water + proton + O-Carbamoyl-L-serine ⇌ Carbon dioxide + 2 Ammonium + Pyruvate  (cytosol)
   Genes: WP_000626399.1

19. Phosphoserine Transaminase, EC 2.6.1.52
   3-phosphonatooxypyruvate(3-) + L-glutamate → 2-Oxoglutarate + O-Phospho-L-serine  (cytosol)
   Genes: 1005401.3.1025_2.peg

20. Phosphoserine Phosphatase (L-Serine), EC 3.1.3.3
   Water + O-Phospho-L-serine → hydrogenphosphate + L-serine  (cytosol)
   Genes: 1005401.3.5184_4.peg

21. d_Serine deaminase, EC 4.3.1.18
   D-serine → Ammonium + Pyruvate  (cytosol)
   Genes: BC82_RS11245 or WP_000426437.1